# Degradation of aromatic compounds - Diuraphis noxia (Russian wheat aphid)
KEGG pathway dnx01220
Organism: Diuraphis noxia (Russian wheat aphid) (Eukaryotes > Animals > Insects > other Insecta)
Derived from the reference map by orthology, which does not show that the pathway is active here.
Class: Pathway map

Reactions
- epsilon-Caprolactone => 6-Hydroxyhexanoic acid. epsilon-Caprolactone + H2O <=> 6-Hydroxyhexanoic acid (R03751, EC 3.1.1.17). Catalysed by gluconolactonase: 107163158.
- 6-Hydroxyhexanoic acid => Adipate semialdehyde. 6-Hydroxyhexanoic acid + NADP+ <=> Adipate semialdehyde + NADPH + H+ (R05231, EC 1.1.1.2). Catalysed by alcohol dehydrogenase (NADP+): 107165643, 107165647.
- 1-Hydroxymethylnaphthalene => 1-Naphthaldehyde. 1-Hydroxymethylnaphthalene + NAD+ <=> 1-Naphthaldehyde + NADH + H+ (R06917, EC 1.1.1.1). Catalysed by S-(hydroxymethyl)glutathione dehydrogenase / alcohol dehydrogenase: Fdh (107173845).
- (2-Naphthyl)methanol => 2-Naphthaldehyde. (2-Naphthyl)methanol + NAD+ <=> 2-Naphthaldehyde + NADH + H+ (R06927, EC 1.1.1.1). Catalysed by S-(hydroxymethyl)glutathione dehydrogenase / alcohol dehydrogenase: Fdh.
